Lactobacillus rhamnosus strain Lrh34 (Tjmoutinho/Lactobacillus): Ascorbate and aldarate metabolism
Organism: Lacticaseibacillus rhamnosus
3 reactions and 4 genes.
The model file names no subsystems; reactions are grouped by the subsystem or pathway that their identifiers have in BiGG, VMH, KEGG or MetaCyc, so a group may be only a fragment of its pathway.

1. galactarate hydro-lyase (5-dehydro-4-deoxy-D-glucarate-forming), EC 4.2.1.42
   D-Mucic acid -> H2O + 5-Dehydro-4-deoxy-D-glucarate  (cytosol)
   Genes: 47715_._151_._peg_._600 or 47715_._151_._peg_._601

2. L-ascorbate 6-phosphate lactonase, EC 3.1.1.-
   H2O + L-Ascorbate 6-phosphate -> 3-keto-L-gulonate-6-phosphate  (cytosol)
   Genes: 47715_._151_._peg_._312

3. rxn07493, EC 2.7.7.-, 2.7.7.69
   Phosphate + H+ + GDP-L-galactose <-> GDP + L-Galactose 1-phosphate  (cytosol)
   Genes: 47715_._151_._peg_._1733

Genes: 47715_._151_._peg_._600, 47715_._151_._peg_._601, 47715_._151_._peg_._312, 47715_._151_._peg_._1733